A KEGG organism pathway
Organism: Sphingobium sp. JS3065 (Prokaryotes > Bacteria > Alphaproteobacteria > Sphingobium)
Derived from the reference map by orthology, which does not show that the pathway is active here.
Only part of this genome's gene assignments is listed here.

Reactions
* L-Tyrosine => L-Tyrosyl-tRNA(Tyr). ATP + L-Tyrosine + tRNA(Tyr) <=> AMP + Diphosphate + L-Tyrosyl-tRNA(Tyr) (R02918, EC 6.1.1.1). Catalysed by tyrosyl-tRNA synthetase: tyrS (NUH86_07330).
* L-Alanine => L-Alanyl-tRNA. ATP + L-Alanine + tRNA(Ala) <=> AMP + Diphosphate + L-Alanyl-tRNA (R03038, EC 6.1.1.7). Catalysed by alanyl-tRNA synthetase: alaS (NUH86_06835).
* L-Arginine => L-Arginyl-tRNA(Arg). ATP + L-Arginine + tRNA(Arg) <=> AMP + Diphosphate + L-Arginyl-tRNA(Arg) (R03646, EC 6.1.1.19). Catalysed by arginyl-tRNA synthetase: argS (NUH86_10500).
* L-Asparaginyl-tRNA(Asn) => L-Aspartyl-tRNA(Asn). L-Asparaginyl-tRNA(Asn) + L-Glutamate + Orthophosphate + ADP <=> L-Aspartyl-tRNA(Asn) + L-Glutamine + ATP + H2O (R04212, EC 6.3.5.6). Catalysed by aspartyl-tRNA(Asn)/glutamyl-tRNA(Gln) amidotransferase subunit A: gatA (NUH86_07095); aspartyl-tRNA(Asn)/glutamyl-tRNA(Gln) amidotransferase subunit B: gatB (NUH86_07090); aspartyl-tRNA(Asn)/glutamyl-tRNA(Gln) amidotransferase subunit C: gatC (NUH86_07100).
* L-Cysteine => L-Cysteinyl-tRNA(Cys). ATP + L-Cysteine + tRNA(Cys) <=> AMP + Diphosphate + L-Cysteinyl-tRNA(Cys) (R03650, EC 6.1.1.16). Catalysed by cysteinyl-tRNA synthetase: cysS (NUH86_11465).
* Glutaminyl-tRNA => L-Glutamyl-tRNA(Gln). Glutaminyl-tRNA + L-Glutamate + Orthophosphate + ADP <=> L-Glutamyl-tRNA(Gln) + L-Glutamine + ATP + H2O (R03905, EC 6.3.5.7). Catalysed by aspartyl-tRNA(Asn)/glutamyl-tRNA(Gln) amidotransferase subunit A: gatA; aspartyl-tRNA(Asn)/glutamyl-tRNA(Gln) amidotransferase subunit B: gatB; aspartyl-tRNA(Asn)/glutamyl-tRNA(Gln) amidotransferase subunit C: gatC.
* Glycine => Glycyl-tRNA(Gly). ATP + Glycine + tRNA(Gly) <=> AMP + Diphosphate + Glycyl-tRNA(Gly) (R03654, EC 6.1.1.14). Catalysed by glycyl-tRNA synthetase alpha chain: NUH86_05325; glycyl-tRNA synthetase beta chain: glyS (NUH86_05330).
* L-Histidine => L-Histidyl-tRNA(His). ATP + L-Histidine + tRNA(His) <=> AMP + Diphosphate + L-Histidyl-tRNA(His) (R03655, EC 6.1.1.21). Catalysed by histidyl-tRNA synthetase: hisS (NUH86_14235).
* L-Isoleucine => L-Isoleucyl-tRNA(Ile). ATP + L-Isoleucine + tRNA(Ile) <=> AMP + Diphosphate + L-Isoleucyl-tRNA(Ile) (R03656, EC 6.1.1.5). Catalysed by isoleucyl-tRNA synthetase: ileS (NUH86_03415).
* L-Leucine => L-Leucyl-tRNA. ATP + L-Leucine + tRNA(Leu) <=> AMP + Diphosphate + L-Leucyl-tRNA (R03657, EC 6.1.1.4). Catalysed by leucyl-tRNA synthetase: leuS (NUH86_13990).
* L-Methionine => L-Methionyl-tRNA. ATP + L-Methionine + tRNA(Met) <=> AMP + Diphosphate + L-Methionyl-tRNA (R03659, EC 6.1.1.10). Catalysed by methionyl-tRNA synthetase: metG (NUH86_06090).
* L-Phenylalanine => L-Phenylalanyl-tRNA(Phe). ATP + L-Phenylalanine + tRNA(Phe) <=> AMP + Diphosphate + L-Phenylalanyl-tRNA(Phe) (R03660, EC 6.1.1.20). Catalysed by phenylalanyl-tRNA synthetase alpha chain: pheS (NUH86_14550); phenylalanyl-tRNA synthetase beta chain: pheT (NUH86_14555).
* L-Proline => L-Prolyl-tRNA(Pro). ATP + L-Proline + tRNA(Pro) <=> AMP + Diphosphate + L-Prolyl-tRNA(Pro) (R03661, EC 6.1.1.15). Catalysed by prolyl-tRNA synthetase: proS (NUH86_05930).
* L-Serine => L-Seryl-tRNA(Ser). ATP + L-Serine + tRNA(Ser) <=> AMP + Diphosphate + L-Seryl-tRNA(Ser) (R03662, EC 6.1.1.11). Catalysed by seryl-tRNA synthetase: serS (NUH86_09880).
* L-Threonine => L-Threonyl-tRNA(Thr). ATP + L-Threonine + tRNA(Thr) <=> AMP + Diphosphate + L-Threonyl-tRNA(Thr) (R03663, EC 6.1.1.3). Catalysed by threonyl-tRNA synthetase: thrS (NUH86_11305).
* L-Tryptophan => L-Tryptophanyl-tRNA(Trp). ATP + L-Tryptophan + tRNA(Trp) <=> AMP + Diphosphate + L-Tryptophanyl-tRNA(Trp) (R03664, EC 6.1.1.2). Catalysed by tryptophanyl-tRNA synthetase: trpS (NUH86_00020).
* L-Aspartate => L-Aspartyl-tRNA(Asp). tRNA(Asp) + L-Aspartate + ATP <=> L-Aspartyl-tRNA(Asp) + Diphosphate + AMP (R05577, EC 6.1.1.12). Catalysed by aspartyl-tRNA synthetase: aspS (NUH86_12330).
* L-Glutamate => L-Glutamyl-tRNA(Glu). tRNA(Glu) + L-Glutamate + ATP <=> L-Glutamyl-tRNA(Glu) + Diphosphate + AMP (R05578, EC 6.1.1.17). Catalysed by glutamyl-tRNA synthetase: gltX (NUH86_11775), gltX (NUH86_14505).
* L-Serine => L-Seryl-tRNA(Sec). ATP + L-Serine + tRNA(Sec) <=> AMP + Diphosphate + L-Seryl-tRNA(Sec) (R08218, EC 6.1.1.11). Catalysed by seryl-tRNA synthetase: serS.

Other genes on the map
* NUH86_07635: tRNA-Asn [K14220]

This pathway is Aminoacyl-tRNA biosynthesis - Sphingobium sp. JS3065.
KEGG pathway spjs00970
Class: Genetic Information Processing > Translation
